# DNA replication - Streptococcus salivarius 57.I
KEGG pathway stf03030
Organism: Streptococcus salivarius 57.I (Prokaryotes > Bacteria > Bacilli > Streptococcus)
The steps and any description are KEGG's general ones. This genome's genes are matched to them by orthology.
Class: Genetic Information Processing > Replication and repair

A complex network of interacting proteins and enzymes is required for DNA replication. Generally, DNA replication follows a multistep enzymatic pathway. At the DNA replication fork, a DNA helicase (DnaB or MCM complex) precedes the DNA synthetic machinery and unwinds the duplex parental DNA in cooperation with the SSB or RPA. On the leading strand, replication occurs continuously in a 5 to 3 direction, whereas on the lagging strand, DNA replication occurs discontinuously by synthesis and joining of short Okazaki fragments. In prokaryotes, the leading strand replication apparatus consists of a DNA polymerase (pol III core), a sliding clamp (beta), and a clamp loader (gamma delta complex). The DNA primase (DnaG) is needed to form RNA primers. Normally, during replication of the lagging-strand DNA template, an RNA primer is removed either by an RNase H or by the 5 to 3 exonuclease activity of DNA pol I, and the DNA ligase joins the Okazaki fragments. In eukaryotes, three DNA polymerases (alpha, delta, and epsilon) have been identified. DNA primase forms a permanent complex with DNA polymerase alpha. PCNA and RFC function as a clamp and a clamp loader. FEN 1 and RNase H1 remove the RNA from the Okazaki fragments and DNA ligase I joins the DNA.

Genes
- dnaQ (Ssal_00440): DNA polymerase III subunit epsilon [K02342; EC 2.7.7.7]
- dnaE (Ssal_01271): DNA polymerase III subunit alpha [K02337; EC 2.7.7.7]
- polC (Ssal_02107): DNA polymerase III, alpha subunit, Gram-positive type [K03763; EC 2.7.7.7]
- dnaX (Ssal_01242): DNA polymerase III subunit gamma/tau [K02343; EC 2.7.7.7]
- holB (Ssal_01672): DNA polymerase III delta prime subunit [K02341; EC 2.7.7.7]
- holA (Ssal_01390): DNA polymerase III, delta subunit [K02340; EC 2.7.7.7]
- dnaB (Ssal_00028): replicative DNA helicase [K02314; EC 5.6.2.3]
- dnaG (Ssal_00588): DNA primase [K02316; EC 2.7.7.101]
- ssb (Ssal_00163): single-strand binding protein [K03111]
- ssb (Ssal_00270): single-strand binding family protein [K03111]
- rnhB (Ssal_01011): ribonuclease HII [K03470; EC 3.1.26.4]
- rnhC (Ssal_00249): ribonuclease hiii [K03471; EC 3.1.26.4]
- polA (Ssal_00262): DNA polymerase I [K02335; EC 2.7.7.7]
- ligA (Ssal_00503): DNA ligase, NAD-dependent [K01972; EC 6.5.1.2]
